One subsystem of AGORA2 Shigella flexneri 2002017, a genome-scale metabolic model of Shigella flexneri 2002017, version 2.01: 4 reactions and 2 genes.

1. a-galactosidase (stachyose), EC 3.2.1.22
   H2O + Stachyose <-> D-Galactose + Raffinose  (cytosol)
   Genes: g.2556.peg.4548

2. Raffinose galactohydrolase, EC 3.2.1.22
   H2O + Raffinose -> D-Galactose + Sucrose  (cytosol)
   Genes: g.2556.peg.4548

3. raffinose hydrolyzing enzyme, EC 3.2.1.26
   H2O + Raffinose -> D-Fructose + Melibiose  (cytosol)
   Genes: g.2556.peg.2705

4. a-galactosidase (melibiose), EC 3.2.1.22
   H2O + Melibiose -> D-Galactose + D-glucose  (cytosol)
   Genes: g.2556.peg.4548

Genes: g.2556.peg.4548, g.2556.peg.2705

Subsystem: Plant polysaccharide degradation